C5-Branched dibasic acid metabolism - Staphylococcus aureus subsp. aureus USA300_TCH1516 (CA-MRSA)
KEGG pathway sax00660
Organism: Staphylococcus aureus subsp. aureus USA300_TCH1516 (CA-MRSA) (Prokaryotes > Bacteria > Bacilli > Staphylococcus)
Projected from a reference pathway through KEGG orthologs, so not all of it need apply to this organism.
Class: Metabolism > Carbohydrate metabolism

Isoleucine biosynthesis, pyruvate => 2-oxobutanoate (module M00535, partly present)
(1) Pyruvate => (R)-2-Methylmalate. Reaction R07399. No gene is listed for this step.
(2) (R)-2-Methylmalate <=> 2-Methylmaleate. (R)-2-Methylmalate <=> 2-Methylmaleate + H2O (R03896, EC 4.2.1.35). Catalysed by 3-isopropylmalate/(R)-2-methylmalate dehydratase large subunit: leuC (USA300HOU_2054); 3-isopropylmalate/(R)-2-methylmalate dehydratase small subunit: leuD (USA300HOU_2055).
(3) 2-Methylmaleate <=> D-erythro-3-Methylmalate. 2-Methylmaleate + H2O <=> D-erythro-3-Methylmalate (R03898, EC 4.2.1.35). Catalysed by 3-isopropylmalate/(R)-2-methylmalate dehydratase large subunit: leuC; 3-isopropylmalate/(R)-2-methylmalate dehydratase small subunit: leuD.
(4) D-erythro-3-Methylmalate <=> 2-Oxobutanoate. 2-Oxobutanoate + CO2 + NADH + H+ <=> D-erythro-3-Methylmalate + NAD+ (R00994, EC 1.1.1.85). Catalysed by 3-isopropylmalate dehydrogenase: leuB (USA300HOU_2053).

Further reactions
  Pyruvate => (S)-2-Acetolactate. (S)-2-Acetolactate + CO2 <=> 2 Pyruvate (R00226, EC 2.2.1.6). Catalysed by acetolactate synthase I/II/III large subunit: ilvB1 (USA300HOU_2049), alsS (USA300HOU_2202); acetolactate synthase I/III small subunit: ilvH (USA300HOU_2050).
  (S)-2-Acetolactate => (R)-Acetoin. (S)-2-Acetolactate <=> (R)-Acetoin + CO2 (R02948, EC 4.1.1.5). Catalysed by acetolactate decarboxylase: alsD (USA300HOU_2201).
  Itaconate <=> Itaconyl-CoA. ATP + Itaconate + CoA <=> ADP + Orthophosphate + Itaconyl-CoA (R02404, EC 6.2.1.5). Catalysed by succinyl-CoA synthetase alpha subunit: sucD (USA300HOU_1177); succinyl-CoA synthetase beta subunit: sucC (USA300HOU_1176).
